One subsystem of mbry_add_from_modelseed_4.xml_model (xinlia/BuildGEM), a genome-scale metabolic model of Methylocystis bryophila: 4 reactions.
The model file names no subsystems; reactions are grouped by the subsystem or pathway that their identifiers have in BiGG, VMH, KEGG or MetaCyc, so a group may be only a fragment of its pathway.

- 4-Trimethylammoniobutanal + H2O + NAD → gamma-butyrobetaine + NADH + 2 H+ in the cytosol. 4-Trimethylammoniobutanal:NAD+ 1-oxidoreductase (EC 1.2.1.47, 1.2.1.3), no gene assigned.
- L-Lysine → L-beta-Lysine in the cytosol. L-Lysine 2,3-aminomutase (EC 5.4.3.2), no gene assigned.
- Butyryl-CoA + Acetoacetate → Butyrate + Acetoacetyl-CoA in the cytosol. Butanoyl-CoA:acetoacetate CoA-transferase (EC 2.8.3.9), no gene assigned.
- 5-Oxopentanoate + H2O + NAD ⇌ Glutarate + NADH + 2 H+ in the cytosol. glutarate-semialdehyde:NAD+ oxidoreductase (EC 1.2.1.20), no gene assigned.

Subsystem: Lysine degradation